A KEGG organism pathway
Organism: Endosymbiont of Acanthamoeba sp. UWC8 (Prokaryotes > Bacteria > Alphaproteobacteria > unclassified Holosporaceae)
Derived from the reference map by orthology, which does not show that the pathway is active here.

[Interactions and regulation (reference wiring, genes placed by orthology)]
* I862_07220 [pleC] activates I862_02625 [pleD] by phosphorylation.
* I862_07220 [pleC] inhibits I862_02630 [divK] by dephosphorylation.
* I862_02630 [divK] inhibits I862_05215 [cckA].
* I862_05215 [cckA] activates I862_01355 [chpT] by phosphorylation.
* I862_01355 [chpT] activates I862_01565 [ctrA] by phosphorylation.
* I862_01565 [ctrA] induces expression of I862_02630 [divK], I862_01875 [ftsQ], I862_02320 [ftsZ], I862_01870 [ftsA], I862_07180 [ftsW], murG and I862_02625 [pleD].
* dnaA induces expression of I862_06885 [dnaB].
* The complex of clpP + clpX inhibits I862_01565 [ctrA].

[Genes]
* I862_04530: ATP-dependent protease La [K01338; EC 3.4.21.53]
* clpP (I862_00575): ATP-dependent Clp protease proteolytic subunit [K01358; EC 3.4.21.92]
* dnaA (I862_00005): chromosomal replication initiation protein [K02313]
* I862_06885: replicative DNA helicase [K02314; EC 5.6.2.3]
* I862_02625: response regulator receiver modulated diguanylate cyclase [K02488; EC 2.7.7.65]
* murG (I862_02670): undecaprenyldiphospho-muramoylpentapeptide beta-N-acetylglucosaminyltransferase [K02563; EC 2.4.1.227]
* I862_02320: cell division protein FtsZ [K03531]
* clpX (I862_00570): ATP-dependent protease ATP-binding subunit ClpX [K03544]
* I862_07180: cell division protein FtsW [K03588; EC 2.4.99.28]
* I862_01875: cell division protein [K03589]
* I862_01870: cell division protein FtsA [K03590]
* I862_07220: sensor histidine kinase [K07716; EC 2.7.13.3]
* I862_02630: cell division response regulator DivK [K11443]
* I862_06355: Zinc metalloprotease [K11749; EC 3.4.24.-]
* I862_01565: Two component transcriptional regulator, winged helix family / cell cycle transcriptional regulator CtrA [K13584]
* I862_05215: sensory box histidine kinase/response regulator [K13587; EC 2.7.13.3]
* I862_01355: hypothetical protein [K13588]

The pathway described above: Cell cycle - Caulobacter - Endosymbiont of Acanthamoeba sp. UWC8
KEGG pathway eaa04112
Class: Cellular Processes > Cell growth and death

Cell cycle progression of Caulobacter crescentus is implemented by an elaborate transcriptional regulatory network. During the life cycle, Caulobacter divides asymmetrically producing two distinct cell types with specialized development programs. The sessile stalked cell immediately initiates a new round of division cycle, whereas the motile swarmer cell remains in the G1 phase for a defined interval before differentiating into the stalked cell and entering into the S phase. The division process is centered around three master regulator proteins, DnaA, GcrA, and CtrA. DnaA and GcrA together drive the synthesis of proteins needed to complete DNA replication. CtrA controls the transcription of a diverse group of genes, which are required for essential morphological, metabolic, and cell cycle events.
